One subsystem of 1235798.0 (lanl/friendlyNets), a genome-scale metabolic model of Dorea sp. 5-2: 63 reactions and 51 genes.
The model file names no subsystems; reactions are grouped by the subsystem or pathway that their identifiers have in BiGG, VMH, KEGG or MetaCyc, so a group may be only a fragment of its pathway.

1. XTP pyrophosphohydrolase, EC 3.6.1.-, 3.6.1.19, 3.6.1.66
   XTP + H2O -> XMP + PPi + 2 H+  (cytosol)
   Genes: EOS72540.1 or EOS67762.1

2. Xanthosine-5'-phosphate:L-glutamine amido-ligase (AMP-forming), EC 6.3.5.2
   H2O + ATP + L-Glutamine + XMP -> PPi + AMP + L-Glutamate + 3 H+ + GMP  (cytosol)
   Genes: EOS79948.1 or EOS72322.1 or EOS72244.1 or EOS79948.1 or EOS72322.1

3. Guanosine 5'-monophosphate phosphohydrolase, EC 3.1.3.5
   GMP + H2O -> Guanosine + Phosphate  (cytosol)
   Genes: EOS75096.1

4. guanosine:phosphate alpha-D-ribosyltransferase, EC 2.4.2.1, 2.4.2.15
   Phosphate + Guanosine <-> Guanine + Ribose 1-phosphate  (cytosol)
   Genes: EOS78302.1

5. GMP:diphosphate 5-phospho-alpha-D-ribosyltransferase, EC 2.4.2.22, 2.4.2.7, 2.4.2.8
   PRPP + Guanine -> PPi + H+ + GMP  (cytosol)
   Genes: EOS72522.1

6. ATP:GMP phosphotransferase, EC 2.7.4.8
   ATP + H+ + GMP <-> ADP + GDP  (cytosol)
   Genes: EOS79149.1 or EOS81882.1

7. Deoxyguanosine:orthophosphate ribosyltransferase, EC 2.4.2.1, 2.4.2.4
   Phosphate + Deoxyguanosine <-> Guanine + deoxyribose-1-phosphate  (cytosol)
   Genes: EOS78302.1

8. Guanine aminohydrolase, EC 3.5.4.3
   H2O + H+ + Guanine -> NH3 + XAN  (cytosol)
   Genes: EOS78303.1

9. Xanthosine ribohydrolase, EC 3.2.2.1, 3.2.2.8
   Xanthosine + H2O <-> D-Ribose + XAN  (cytosol)
   Genes: EOS75503.1

10. Inosine ribohydrolase, EC 3.2.2.1, 3.2.2.2, 3.2.2.8
   H2O + Inosine <-> D-Ribose + HYXN  (cytosol)
   Genes: EOS75503.1

11. Guanosine ribohydrolase, EC 3.2.2.1, 3.2.2.8
   H2O + Guanosine <-> D-Ribose + Guanine  (cytosol)
   Genes: EOS75503.1

12. IMP:diphosphate phospho-D-ribosyltransferase, EC 2.4.2.8
   PRPP + HYXN -> IMP + PPi + H+  (cytosol)
   Genes: EOS72522.1

13. IMP:L-aspartate ligase (GDP-forming), EC 6.3.4.4
   GTP + L-Aspartate + IMP -> Phosphate + GDP + 2 H+ + Adenylosuccinate  (cytosol)
   Genes: EOS80370.1

14. N6-(1,2-dicarboxyethyl)AMP AMP-lyase (fumarate-forming), EC 4.3.2.2
   Adenylosuccinate <-> Fumarate + AMP  (cytosol)
   Genes: EOS81998.1 or EOS81998.1

15. 1-(5'-Phosphoribosyl)-5-amino-4-(N-succinocarboxamide)-imidazole AMP-lyase, EC 4.3.2.2
   SAICAR <-> H+ + Fumarate + AICAR  (cytosol)
   Genes: EOS81998.1

16. 1-(5'-Phosphoribosyl)-5-amino-4-imidazolecarboxamide:pyrophosphate phosphoribosyltransferase, EC 2.4.2.7
   AICAR + PPi + H+ <-> 5-Amino-4-imidazolecarboxyamide + PRPP  (cytosol)
   Genes: EOS73651.1

17. AMP:diphosphate phospho-D-ribosyltransferase, EC 2.4.2.7, 2.4.2.8
   PRPP + Adenine -> PPi + AMP + H+  (cytosol)
   Genes: EOS73651.1

18. 5-phosphoribosylamine:diphosphate phospho-alpha-D-ribosyltransferase (glutamate-amidating), EC 2.4.2.14
   H2O + L-Glutamine + PRPP -> 5-Phosphoribosylamine + PPi + L-Glutamate + H+  (cytosol)
   Genes: EOS73714.1 or EOS79254.1

19. 5-Phospho-D-ribosylamine:glycine ligase (ADP-forming), EC 6.3.4.13
   ATP + Glycine + 5-Phosphoribosylamine -> ADP + Phosphate + H+ + GAR  (cytosol)
   Genes: EOS79362.1

20. 10-Formyltetrahydrofolate:5'-phosphoribosylglycinamide formyltransferase, EC 2.1.2.2
   10-Formyltetrahydrofolate + GAR <-> H+ + Tetrahydrofolate + N-Formyl-GAR  (cytosol)
   Genes: EOS79361.1

21. 10-Formyltetrahydrofolate:5'-phosphoribosyl-5-amino-4-imidazolecarboxamide formyltransferase, EC 2.1.2.3
   10-Formyltetrahydrofolate + AICAR <-> Tetrahydrofolate + FAICAR  (cytosol)
   Genes: EOS81417.1

22. IMP 1,2-hydrolase (decyclizing), EC 2.1.2.3, 3.5.4.10
   H2O + IMP <-> FAICAR  (cytosol)
   Genes: EOS81416.1

23. 5'-Phosphoribosylformylglycinamide:L-glutamine amido-ligase (ADP-forming), EC 6.3.5.3
   H2O + ATP + L-Glutamine + N-Formyl-GAR -> ADP + Phosphate + L-Glutamate + H+ + 5'-Phosphoribosylformylglycinamidine  (cytosol)
   Genes: EOS81823.1 and EOS81823.1

24. 2-(Formamido)-N1-(5-phosphoribosyl)acetamidine cyclo-ligase (ADP-forming), EC 6.3.3.1
   5'-Phosphoribosylformylglycinamidine + ATP -> AIR + ADP + Phosphate + H+  (cytosol)
   Genes: EOS79360.1

25. XMP:pyrophosphate phosphoribosyltransferase, EC 2.4.2.22, 2.4.2.8
   PRPP + XAN -> PPi + H+ + XMP  (cytosol)
   Genes: EOS80677.1

26. Xanthosine 5'-phosphate phosphohydrolase, EC 3.1.3.5
   H2O + XMP -> Phosphate + Xanthosine  (cytosol)
   Genes: EOS75096.1

27. Xanthosine:orthophosphate ribosyltransferase, EC 2.4.2.-, 2.4.2.1
   Phosphate + Xanthosine <-> XAN + Ribose 1-phosphate  (cytosol)
   Genes: EOS78302.1

28. inosine:phosphate alpha-D-ribosyltransferase, EC 2.4.2.1, 2.4.2.15
   Phosphate + Inosine <-> Ribose 1-phosphate + HYXN  (cytosol)
   Genes: EOS78302.1

29. Deoxyinosine:orthophosphate ribosyltransferase, EC 2.4.2.1, 2.4.2.4
   Phosphate + Deoxyinosine <-> HYXN + deoxyribose-1-phosphate  (cytosol)
   Genes: EOS78302.1

30. Deoxyadenosine:orthophosphate ribosyltransferase, EC 2.4.2.1
   Phosphate + Deoxyadenosine <-> Adenine + deoxyribose-1-phosphate  (cytosol)
   Genes: EOS78302.1

31. Adenine aminohydrolase, EC 3.5.4.2
   H2O + H+ + Adenine -> NH3 + HYXN  (cytosol)
   Genes: EOS79787.1 or EOS78275.1

32. Adenosine:phosphate alpha-D-ribosyltransferase, EC 2.4.2.1
   Phosphate + Adenosine <-> Adenine + Ribose 1-phosphate  (cytosol)
   Genes: EOS78302.1

33. IMP:NAD+ oxidoreductase, EC 1.1.1.205
   H2O + NAD + IMP <-> NADH + H+ + XMP  (cytosol)
   Genes: EOS80464.1

34. Inosine 5'-monophosphate phosphohydrolase, EC 3.1.3.5, 3.1.3.99
   H2O + IMP -> Phosphate + Inosine  (cytosol)
   Genes: EOS75096.1

35. guanosine-3',5'-bis(diphosphate) 3'-diphosphohydrolase, EC 3.1.7.2
   Guanosine 3',5'-bis(diphosphate) + H2O -> GDP + PPi  (cytosol)
   Genes: EOS73652.1

36. Inosine 5'-triphosphate pyrophosphohydrolase, EC 3.6.1.-, 3.6.1.19, 3.6.1.8
   ITP + H2O -> PPi + 2 H+ + IMP  (cytosol)
   Genes: EOS72540.1 or EOS67762.1

37. ATP:AMP phosphotransferase, EC 2.7.4.3
   ATP + AMP + H+ <-> 2 ADP  (cytosol)
   Genes: EOS78839.1

38. 2'-Deoxyguanosine 5'-monophosphate phosphohydrolase, EC 3.1.3.5
   dGMP + H2O -> Deoxyguanosine + Phosphate  (cytosol)
   Genes: EOS75096.1

39. 2'-Deoxyguanosine 5'-triphosphate:oxydized-thioredoxin 2'-oxidoreductase, EC 1.17.4.2
   GTP + trdrd -> H2O + dGTP + trdox  (cytosol)
   Genes: EOS73051.1

40. dGTP:pyruvate 2-O-phosphotransferase, EC 2.7.1.40
   dGTP + Pyruvate <-> dGDP + Phosphoenolpyruvate + H+  (cytosol)
   Genes: EOS81719.1

41. dATP:pyruvate 2-O-phosphotransferase, EC 2.7.1.40
   Pyruvate + dATP <-> Phosphoenolpyruvate + H+ + dADP  (cytosol)
   Genes: EOS81719.1

42. ATP:dAMP phosphotransferase, EC 2.7.4.11, 2.7.4.3
   dAMP + ATP + H+ <-> ADP + dADP  (cytosol)
   Genes: EOS78839.1

43. ATP:(d)GMP phosphotransferase, EC 2.7.4.12, 2.7.4.8
   ATP + H+ + dGMP <-> ADP + dGDP  (cytosol)
   Genes: EOS81882.1

44. (S)-Ureidoglycolate:NADP+ oxidoreductase, EC 1.1.1.154
   Ureidoglycolate + NADP <-> Oxalurate + NADPH + H+  (cytosol)
   Genes: EOS80126.1

45. (S)-Ureidoglycolate:NAD+ oxidoreductase, EC 1.1.1.154, 1.1.1.350
   NAD + Ureidoglycolate <-> NADH + H+ + Oxalurate  (cytosol)
   Genes: EOS80126.1

46. Adenosine 5'-monophosphate phosphohydrolase, EC 3.1.3.5
   H2O + AMP -> Phosphate + Adenosine  (cytosol)
   Genes: EOS75096.1

47. Adenosine aminohydrolase, EC 3.5.4.4
   H2O + H+ + Adenosine -> NH3 + Inosine  (cytosol)
   Genes: EOS80433.1

48. 5-carboxyamino-1-(5-phospho-D-ribosyl)imidazole carboxymutase, EC 5.4.99.18
   5-phosphoribosyl-5-carboxyaminoimidazole <-> 5'-Phosphoribosyl-4-carboxy-5-aminoimidazole  (cytosol)
   Genes: EOS79359.1

49. 1-(5-Phosphoribosyl)-5-amino-4-carboxyimidazole:L-aspartate ligase (ADP-forming), EC 6.3.2.6
   5'-Phosphoribosyl-4-carboxy-5-aminoimidazole + ATP + L-Aspartate -> SAICAR + ADP + Phosphate + H+  (cytosol)
   Genes: EOS73660.1

50. ADPribose ribophosphohydrolase, EC 3.6.1.-, 3.6.1.13, 3.6.1.21
   ADPribose + H2O -> AMP + 2 H+ + ribose-5-phosphate  (cytosol)
   Genes: EOS81749.1

51. GTP:pyruvate 2-O-phosphotransferase, EC 2.7.1.40
   Pyruvate + GTP -> GDP + Phosphoenolpyruvate + H+  (cytosol)
   Genes: EOS81719.1

52. ATP:GTP 3'-diphosphotransferase, EC 2.7.6.5
   ATP + GTP -> Guanosine 5'-triphosphate,3'-diphosphate + AMP + 2 H+  (cytosol)
   Genes: EOS73652.1 or EOS81470.1 or EOS82092.1 or EOS78896.1

53. ATP diphosphate-lyase (cyclizing; 3',5'-cyclic-AMP-forming), EC 4.6.1.1
   ATP -> cAMP + PPi + H+  (cytosol)
   Genes: EOS77259.1

54. GTP phosphohydrolase (vesicle-releasing), EC 3.6.1.15, 3.6.1.5, 3.6.5.1
   H2O + GTP -> Phosphate + GDP + H+  (cytosol)
   Genes: EOS78713.1

55. 2'-Deoxyadenosine 5'-monophosphate phosphohydrolase, EC 3.1.3.5
   H2O + dAMP -> Phosphate + Deoxyadenosine  (cytosol)
   Genes: EOS75096.1

56. Deoxyadenosine aminohydrolase, EC 3.5.4.4
   H2O + H+ + Deoxyadenosine -> NH3 + Deoxyinosine  (cytosol)
   Genes: EOS80433.1

57. 2'-Deoxyguanosine 5'-diphosphate:oxidized-thioredoxin 2'-oxidoreductase, EC 1.17.4.1
   GDP + trdrd -> H2O + dGDP + trdox  (cytosol)
   Genes: EOS69931.1 or EOS73468.1 or EOS78982.1 or EOS79455.1 or EOS82007.1 or EOS81129.1

58. ATP:carbamate phosphotransferase, EC 2.7.2.2
   ATP + CO2 + NH3 <-> ADP + 2 H+ + Carbamoylphosphate  (cytosol)
   Genes: EOS80124.1 or EOS69983.1

59. 2'-Deoxyinosine-5'-triphosphate pyrophosphohydrolase, EC 3.6.1.-, 3.6.1.19
   dITP + H2O -> dIMP + PPi + 2 H+  (cytosol)
   Genes: EOS72540.1 or EOS67762.1

60. 2'-Deoxyadenosine 5'-triphosphate:oxydized-thioredoxin 2'-oxidoreductase, EC 1.17.4.2
   ATP + trdrd -> H2O + dATP + trdox  (cytosol)
   Genes: EOS73051.1

61. (S)(+)-Allantoin amidohydrolase, EC 3.5.2.5
   (S)-(+)-allantoin + H2O -> H+ + Allantoate  (cytosol)
   Genes: EOS80130.1 or EOS80132.1

62. rxn04457
   5-Hydroxy-2-oxo-4-ureido-2,5-dihydro-1H-imidazole-5-carboxylate -> (R)-Allantoin + CO2  (cytosol)

63. ATP:GDP phosphotransferase, EC 2.7.4.6
   ATP + GDP -> ADP + GTP  (cytosol)

Subsystem: Purine metabolism